Pathway: Biosynthesis of secondary metabolites - Sphingomonas panacis (part 1 of 3)
KEGG pathway span01110
Organism: Sphingomonas panacis (Prokaryotes > Bacteria > Alphaproteobacteria > Sphingomonas)
Derived from the reference map by orthology, which does not show that the pathway is active here.
Class: Pathway map

Valine/isoleucine biosynthesis, pyruvate => valine / 2-oxobutanoate => isoleucine (module M00019, complete in this genome)
Step 1: Pyruvate <=> (S)-2-Acetolactate. (S)-2-Acetolactate + CO2 <=> 2 Pyruvate (R00226, EC 2.2.1.6). Catalysed by acetolactate synthase I/II/III large subunit: AWL63_01725, AWL63_01780, AWL63_07910, AWL63_16060, AWL63_16805; acetolactate synthase I/III small subunit: AWL63_16810.
Step 2: (S)-2-Acetolactate <=> 3-Hydroxy-3-methyl-2-oxobutanoic acid (R05071, EC 1.1.1.86). Catalysed by ketol-acid reductoisomerase: AWL63_16815.
Step 3: 3-Hydroxy-3-methyl-2-oxobutanoic acid <=> (R)-2,3-Dihydroxy-3-methylbutanoate. (R)-2,3-Dihydroxy-3-methylbutanoate + NADP+ <=> 3-Hydroxy-3-methyl-2-oxobutanoic acid + NADPH + H+ (R04440, EC 1.1.1.86). Catalysed by ketol-acid reductoisomerase: AWL63_16815.
Alternative to steps 2-3: (S)-2-Acetolactate => (R)-2,3-Dihydroxy-3-methylbutanoate. (R)-2,3-Dihydroxy-3-methylbutanoate + NADP+ <=> (S)-2-Acetolactate + NADPH + H+ (R04439, EC 1.1.1.86). Catalysed by ketol-acid reductoisomerase: AWL63_16815.
Step 4: (R)-2,3-Dihydroxy-3-methylbutanoate <=> 3-Methyl-2-oxobutanoic acid. (R)-2,3-Dihydroxy-3-methylbutanoate <=> 3-Methyl-2-oxobutanoic acid + H2O (R04441, EC 4.2.1.9). Catalysed by dihydroxy-acid dehydratase: AWL63_16605, AWL63_23970.
Step 5: 3-Methyl-2-oxobutanoic acid <=> L-Valine. L-Valine + 2-Oxoglutarate <=> 3-Methyl-2-oxobutanoic acid + L-Glutamate (R01214, EC 2.6.1.42). Catalysed by branched-chain amino acid aminotransferase: AWL63_00755.
Step 6: New starting compound: 2-Oxobutanoate <=> (S)-2-Aceto-2-hydroxybutanoate. Pyruvate + 2-Oxobutanoate <=> (S)-2-Aceto-2-hydroxybutanoate + CO2 (R08648, EC 2.2.1.6). Catalysed by acetolactate synthase I/II/III large subunit: AWL63_01725, AWL63_01780, AWL63_07910, AWL63_16060, AWL63_16805; acetolactate synthase I/III small subunit: AWL63_16810.
Step 7: (S)-2-Aceto-2-hydroxybutanoate <=> (R)-3-Hydroxy-3-methyl-2-oxopentanoate (R05069, EC 1.1.1.86). Catalysed by ketol-acid reductoisomerase: AWL63_16815.
Step 8: (R)-3-Hydroxy-3-methyl-2-oxopentanoate <=> (R)-2,3-Dihydroxy-3-methylpentanoate. (R)-2,3-Dihydroxy-3-methylpentanoate + NADP+ <=> (R)-3-Hydroxy-3-methyl-2-oxopentanoate + NADPH + H+ (R05068, EC 1.1.1.86). Catalysed by ketol-acid reductoisomerase: AWL63_16815.
Step 9: (R)-2,3-Dihydroxy-3-methylpentanoate <=> (S)-3-Methyl-2-oxopentanoic acid. (R)-2,3-Dihydroxy-3-methylpentanoate <=> (S)-3-Methyl-2-oxopentanoic acid + H2O (R05070, EC 4.2.1.9). Catalysed by dihydroxy-acid dehydratase: AWL63_16605, AWL63_23970.
Step 10: (S)-3-Methyl-2-oxopentanoic acid <=> L-Isoleucine. L-Isoleucine + 2-Oxoglutarate <=> (S)-3-Methyl-2-oxopentanoic acid + L-Glutamate (R02199, EC 2.6.1.42). Catalysed by branched-chain amino acid aminotransferase: AWL63_00755.

Histidine biosynthesis, PRPP => histidine (module M00026, complete in this genome)
Step 1: 5-Phospho-alpha-D-ribose 1-diphosphate <=> 1-(5-Phospho-D-ribosyl)-ATP. 1-(5-Phospho-D-ribosyl)-ATP + Diphosphate <=> ATP + 5-Phospho-alpha-D-ribose 1-diphosphate (R01071, EC 2.4.2.17). Catalysed by ATP phosphoribosyltransferase: hisG (AWL63_02610); ATP phosphoribosyltransferase regulatory subunit: AWL63_00910.
Step 2: 1-(5-Phospho-D-ribosyl)-ATP <=> Phosphoribosyl-AMP. 1-(5-Phospho-D-ribosyl)-ATP + H2O <=> Phosphoribosyl-AMP + Diphosphate (R04035, EC 3.6.1.31). Catalysed by phosphoribosyl-ATP pyrophosphohydrolase: AWL63_11080.
Step 3: Phosphoribosyl-AMP <=> 5-(5-Phospho-D-ribosylaminoformimino)-1-(5-phosphoribosyl)-imidazole-4-carboxamide. Phosphoribosyl-AMP + H2O <=> 5-(5-Phospho-D-ribosylaminoformimino)-1-(5-phosphoribosyl)-imidazole-4-carboxamide (R04037, EC 3.5.4.19). Catalysed by phosphoribosyl-AMP cyclohydrolase: AWL63_13925.
Step 4: 5-(5-Phospho-D-ribosylaminoformimino)-1-(5-phosphoribosyl)-imidazole-4-carboxamide <=> N-(5'-Phospho-D-1'-ribulosylformimino)-5-amino-1-(5''-phospho-D-ribosyl)-4-imidazolecarboxamide (R04640, EC 5.3.1.16). Catalysed by phosphoribosylformimino-5-aminoimidazole carboxamide ribotide isomerase: AWL63_11100.
Step 5: N-(5'-Phospho-D-1'-ribulosylformimino)-5-amino-1-(5''-phospho-D-ribosyl)-4-imidazolecarboxamide <=> D-erythro-1-(Imidazol-4-yl)glycerol 3-phosphate. N-(5'-Phospho-D-1'-ribulosylformimino)-5-amino-1-(5''-phospho-D-ribosyl)-4-imidazolecarboxamide + L-Glutamine <=> D-erythro-1-(Imidazol-4-yl)glycerol 3-phosphate + 1-(5'-Phosphoribosyl)-5-amino-4-imidazolecarboxamide + L-Glutamate (R04558, EC 4.3.2.10). Catalysed by imidazole glycerol-phosphate synthase subunit HisF: AWL63_11090; imidazole glycerol-phosphate synthase subunit HisH: AWL63_11105.
Step 6: D-erythro-1-(Imidazol-4-yl)glycerol 3-phosphate <=> 3-(Imidazol-4-yl)-2-oxopropyl phosphate. D-erythro-1-(Imidazol-4-yl)glycerol 3-phosphate <=> 3-(Imidazol-4-yl)-2-oxopropyl phosphate + H2O (R03457, EC 4.2.1.19). Catalysed by imidazoleglycerol-phosphate dehydratase: AWL63_11110.
Step 7: 3-(Imidazol-4-yl)-2-oxopropyl phosphate <=> L-Histidinol phosphate. L-Histidinol phosphate + 2-Oxoglutarate <=> 3-(Imidazol-4-yl)-2-oxopropyl phosphate + L-Glutamate (R03243, EC 2.6.1.9). Catalysed by histidinol-phosphate aminotransferase: AWL63_06075, AWL63_06405, AWL63_13560.
Step 8: L-Histidinol phosphate <=> L-Histidinol. L-Histidinol phosphate + H2O <=> L-Histidinol + Orthophosphate (R03013, EC 3.1.3.15). Catalysed by histidinol-phosphatase: AWL63_02930.
Step 9: L-Histidinol <=> L-Histidinal. L-Histidinol + NAD+ <=> L-Histidinal + NADH + H+ (R03012, EC 1.1.1.23). Catalysed by histidinol dehydrogenase: AWL63_02615.
Step 10: L-Histidinal <=> L-Histidine. L-Histidinal + H2O + NAD+ <=> L-Histidine + NADH + H+ (R01163, EC 1.1.1.23). Catalysed by histidinol dehydrogenase: AWL63_02615.

Shikimate pathway, phosphoenolpyruvate + erythrose-4P => chorismate (module M00022, complete in this genome)
Step 1: Phosphoenolpyruvate + D-Erythrose 4-phosphate <=> 2-Dehydro-3-deoxy-D-arabino-heptonate 7-phosphate. Phosphoenolpyruvate + D-Erythrose 4-phosphate + H2O <=> 2-Dehydro-3-deoxy-D-arabino-heptonate 7-phosphate + Orthophosphate (R01826, EC 2.5.1.54). Catalysed by 3-deoxy-7-phosphoheptulonate synthase: AWL63_21920.
Step 2: 2-Dehydro-3-deoxy-D-arabino-heptonate 7-phosphate <=> 3-Dehydroquinate. 2-Dehydro-3-deoxy-D-arabino-heptonate 7-phosphate <=> 3-Dehydroquinate + Orthophosphate (R03083, EC 4.2.3.4). Catalysed by 3-dehydroquinate synthase: AWL63_13520.
Step 3: 3-Dehydroquinate <=> 3-Dehydroshikimate. 3-Dehydroquinate <=> 3-Dehydroshikimate + H2O (R03084, EC 4.2.1.10). Catalysed by 3-dehydroquinate dehydratase II: AWL63_07895.
Step 4: 3-Dehydroshikimate <=> Shikimate. Shikimate + NADP+ <=> 3-Dehydroshikimate + NADPH + H+ (R02413, EC 1.1.1.25). Catalysed by shikimate dehydrogenase: AWL63_05005, AWL63_09820.
Step 5: Shikimate <=> Shikimate 3-phosphate. ATP + Shikimate <=> ADP + Shikimate 3-phosphate (R02412, EC 2.7.1.71). Catalysed by shikimate kinase: AWL63_13525.
Step 6: Shikimate 3-phosphate <=> 5-O-(1-Carboxyvinyl)-3-phosphoshikimate. Phosphoenolpyruvate + Shikimate 3-phosphate <=> Orthophosphate + 5-O-(1-Carboxyvinyl)-3-phosphoshikimate (R03460, EC 2.5.1.19). Catalysed by 3-phosphoshikimate 1-carboxyvinyltransferase: AWL63_14600.
Step 7: 5-O-(1-Carboxyvinyl)-3-phosphoshikimate <=> Chorismate. 5-O-(1-Carboxyvinyl)-3-phosphoshikimate <=> Chorismate + Orthophosphate (R01714, EC 4.2.3.5). Catalysed by chorismate synthase: AWL63_03635.

Tryptophan biosynthesis, chorismate => tryptophan (module M00023, complete in this genome)
Step 1: Chorismate <=> Anthranilate. Chorismate + Ammonia <=> Anthranilate + Pyruvate + H2O (R00985, EC 4.1.3.27). Catalysed by anthranilate synthase component I: AWL63_21125; anthranilate synthase component II: AWL63_21145. Alternatively: Chorismate + L-Glutamine <=> Anthranilate + Pyruvate + L-Glutamate (R00986, EC 4.1.3.27). Catalysed by anthranilate synthase component I: AWL63_21125; anthranilate synthase component II: AWL63_21145.
Step 2: Anthranilate <=> N-(5-Phospho-D-ribosyl)anthranilate. N-(5-Phospho-D-ribosyl)anthranilate + Diphosphate <=> Anthranilate + 5-Phospho-alpha-D-ribose 1-diphosphate (R01073, EC 2.4.2.18). Catalysed by anthranilate phosphoribosyltransferase: AWL63_21150.
Step 3: N-(5-Phospho-D-ribosyl)anthranilate <=> 1-(2-Carboxyphenylamino)-1-deoxy-D-ribulose 5-phosphate (R03509, EC 5.3.1.24). Catalysed by phosphoribosylanthranilate isomerase: AWL63_13430.
Step 4: 1-(2-Carboxyphenylamino)-1-deoxy-D-ribulose 5-phosphate <=> Indoleglycerol phosphate. 1-(2-Carboxyphenylamino)-1-deoxy-D-ribulose 5-phosphate <=> Indoleglycerol phosphate + CO2 + H2O (R03508, EC 4.1.1.48). Catalysed by indole-3-glycerol phosphate synthase: AWL63_21155.
Step 5: Indoleglycerol phosphate <=> L-Tryptophan. L-Serine + Indoleglycerol phosphate <=> L-Tryptophan + D-Glyceraldehyde 3-phosphate + H2O (R02722, EC 4.2.1.20). Catalysed by tryptophan synthase alpha chain: trpA (AWL63_13415); tryptophan synthase beta chain: AWL63_13425.

Glyoxylate cycle (module M00012, complete in this genome)
Step 1: Acetyl-CoA + Oxaloacetate <=> Citrate. Citrate + CoA <=> Acetyl-CoA + H2O + Oxaloacetate (R00351, EC 2.3.3.1, 2.3.3.5). Catalysed by citrate synthase: gltA (AWL63_21200); 2-methylcitrate synthase: AWL63_20180.
Step 2: Citrate <=> cis-Aconitate. Citrate <=> cis-Aconitate + H2O (R01325, EC 4.2.1.3). Catalysed by aconitate hydratase: AWL63_12120.
Step 3: cis-Aconitate <=> Isocitrate. Isocitrate <=> cis-Aconitate + H2O (R01900, EC 4.2.1.3). Catalysed by aconitate hydratase: AWL63_12120.
Step 4: Isocitrate <=> Glyoxylate. Isocitrate <=> Succinate + Glyoxylate (R00479, EC 4.1.3.1). Catalysed by isocitrate/methylisocitrate lyase: AWL63_04395.
Step 5: Acetyl-CoA + Glyoxylate <=> (S)-Malate. (S)-Malate + CoA <=> Acetyl-CoA + H2O + Glyoxylate (R00472, EC 2.3.3.9). Catalysed by malate synthase: AWL63_00010.
Step 6: (S)-Malate <=> Oxaloacetate. (S)-Malate + NAD+ <=> Oxaloacetate + NADH + H+ (R00342, EC 1.1.1.37). Catalysed by malate dehydrogenase: AWL63_01975.

Threonine biosynthesis, aspartate => homoserine => threonine (module M00018, complete in this genome)
Step 1: L-Aspartate <=> 4-Phospho-L-aspartate. ATP + L-Aspartate <=> ADP + 4-Phospho-L-aspartate (R00480, EC 2.7.2.4). Catalysed by aspartate kinase: AWL63_01090.
Step 2: 4-Phospho-L-aspartate <=> L-Aspartate 4-semialdehyde. L-Aspartate 4-semialdehyde + Orthophosphate + NADP+ <=> 4-Phospho-L-aspartate + NADPH + H+ (R02291, EC 1.2.1.11). Catalysed by aspartate-semialdehyde dehydrogenase: AWL63_09580, AWL63_17470.
Step 3: L-Aspartate 4-semialdehyde <=> L-Homoserine. L-Homoserine + NAD+ <=> L-Aspartate 4-semialdehyde + NADH + H+ (R01773, EC 1.1.1.3). Catalysed by homoserine dehydrogenase: AWL63_09585. Alternatively: L-Homoserine + NADP+ <=> L-Aspartate 4-semialdehyde + NADPH + H+ (R01775, EC 1.1.1.3). Catalysed by homoserine dehydrogenase: AWL63_09585.
Step 4: L-Homoserine <=> O-Phospho-L-homoserine. ATP + L-Homoserine <=> ADP + O-Phospho-L-homoserine (R01771, EC 2.7.1.39). Catalysed by homoserine kinase type II: AWL63_21610.
Step 5: O-Phospho-L-homoserine <=> L-Threonine. O-Phospho-L-homoserine + H2O <=> L-Threonine + Orthophosphate (R01466, EC 4.2.3.1). Catalysed by threonine synthase: AWL63_02955, AWL63_08860.

Lycopene biosynthesis, geranylgeranyl-PP => lycopene (module M00097, complete in this genome)
Step 1: Geranylgeranyl diphosphate <=> Prephytoene diphosphate. 2 Geranylgeranyl diphosphate <=> Diphosphate + Prephytoene diphosphate (R02065, EC 2.5.1.32). Catalysed by 15-cis-phytoene synthase: AWL63_06420, AWL63_13975.
Step 2: Prephytoene diphosphate <=> 15-cis-Phytoene. Prephytoene diphosphate <=> Diphosphate + 15-cis-Phytoene (R04218, EC 2.5.1.32). Catalysed by 15-cis-phytoene synthase: AWL63_06420, AWL63_13975.
Step 3: 15-cis-Phytoene <=> 15,9'-dicis-Phytofluene. Reaction R09653. No gene is listed for this step.
Step 4: 15,9'-dicis-Phytofluene <=> 9,15,9'-tricis-zeta-Carotene. Reaction R09654. No gene is listed for this step.
Step 5: 9,15,9'-tricis-zeta-Carotene <=> 9,9'-dicis-zeta-Carotene. Reaction R09655. No gene is listed for this step.
Step 6: 9,9'-dicis-zeta-Carotene <=> 7,9,9'-tricis-Neurosporene. Reaction R09656. No gene is listed for this step.
Step 7: 7,9,9'-tricis-Neurosporene <=> 7,9,7',9'-tetracis-Lycopene. Reaction R09658. No gene is listed for this step.
Step 8: 7,9,7',9'-tetracis-Lycopene <=> Lycopene. Reaction R07512. No gene is listed for this step.
Step 9: From the product of step 2: 15-cis-Phytoene <=> all-trans-Phytofluene. 15-cis-Phytoene + Acceptor <=> all-trans-Phytofluene + Reduced acceptor (R09692, EC 1.3.99.28, 1.3.99.29, 1.3.99.31). Catalysed by phytoene desaturase: AWL63_06430.
Step 10: all-trans-Phytofluene <=> all-trans-zeta-Carotene. all-trans-Phytofluene + Acceptor <=> all-trans-zeta-Carotene + Reduced acceptor (R04787, EC 1.3.99.28, 1.3.99.29, 1.3.99.31). Catalysed by phytoene desaturase: AWL63_06430.
Step 11: all-trans-zeta-Carotene <=> all-trans-Neurosporene. all-trans-zeta-Carotene + Reduced acceptor + Oxygen <=> all-trans-Neurosporene + 2 H2O + Acceptor (R04798, EC 1.3.99.26, 1.3.99.28, 1.3.99.31). Catalysed by phytoene desaturase: AWL63_06430.
Step 12: all-trans-Neurosporene <=> Lycopene. all-trans-Neurosporene + Reduced acceptor + Oxygen <=> Lycopene + Acceptor + 2 H2O (R04800, EC 1.3.99.26, 1.3.99.31). Catalysed by phytoene desaturase: AWL63_06430.

Trehalose biosynthesis, D-glucose-1P => trehalose (module M00565, complete in this genome)
Step 1: D-Glucose 1-phosphate <=> ADP-glucose. ATP + D-Glucose 1-phosphate <=> Diphosphate + ADP-glucose (R00948, EC 2.7.7.27). Catalysed by glucose-1-phosphate adenylyltransferase: AWL63_08115.
Step 2: ADP-glucose <=> Amylose. ADP-glucose + Amylose <=> ADP + Amylose (R02421, EC 2.4.1.21). Catalysed by starch synthase: AWL63_08120.
Step 3: Amylose <=> Starch (R02110, EC 2.4.1.18). Catalysed by 1,4-alpha-glucan branching enzyme: AWL63_08110.
Step 4: Starch <=> Maltodextrin. Starch + n H2O <=> (n+1) Maltodextrin (R11261, EC 3.2.1.68). Catalysed by isoamylase: AWL63_13005.
Step 5: Maltodextrin <=> 1-alpha-D-[(1->4)-alpha-D-Glucosyl](n-1)-alpha-D-glucopyranoside (R01824, EC 5.4.99.15). Catalysed by (1->4)-alpha-D-glucan 1-alpha-D-glucosylmutase: AWL63_13015.
Step 6: 1-alpha-D-[(1->4)-alpha-D-Glucosyl](n-1)-alpha-D-glucopyranoside <=> alpha,alpha-Trehalose. 1-alpha-D-[(1->4)-alpha-D-Glucosyl](n-1)-alpha-D-glucopyranoside + H2O <=> alpha,alpha-Trehalose + Maltodextrin (R11256, EC 3.2.1.141). Catalysed by maltooligosyltrehalose trehalohydrolase: AWL63_13010.

Leucine biosynthesis, 2-oxoisovalerate => 2-oxoisocaproate (module M00432, complete in this genome)
Step 1: 3-Methyl-2-oxobutanoic acid + Acetyl-CoA <=> alpha-Isopropylmalate. alpha-Isopropylmalate + CoA <=> Acetyl-CoA + 3-Methyl-2-oxobutanoic acid + H2O (R01213, EC 2.3.3.13). Catalysed by 2-isopropylmalate synthase: AWL63_16830.
Step 2: alpha-Isopropylmalate <=> (2R,3S)-3-Isopropylmalate. alpha-Isopropylmalate <=> 2-Isopropylmaleate + H2O (R03968, EC 4.2.1.33). Catalysed by 3-isopropylmalate/(R)-2-methylmalate dehydratase large subunit: AWL63_07935, AWL63_15725, AWL63_15755; 3-isopropylmalate/(R)-2-methylmalate dehydratase small subunit: AWL63_07930, AWL63_15720, AWL63_15760. Then: (2R,3S)-3-Isopropylmalate <=> 2-Isopropylmaleate + H2O (R04001, EC 4.2.1.33). Catalysed by 3-isopropylmalate/(R)-2-methylmalate dehydratase large subunit: AWL63_07935, AWL63_15725, AWL63_15755; 3-isopropylmalate/(R)-2-methylmalate dehydratase small subunit: AWL63_07930, AWL63_15720, AWL63_15760.
Step 3: (2R,3S)-3-Isopropylmalate => 4-Methyl-2-oxopentanoate. (2R,3S)-3-Isopropylmalate + NAD+ <=> (2S)-2-Isopropyl-3-oxosuccinate + NADH + H+ (R04426, EC 1.1.1.85). Catalysed by 3-isopropylmalate dehydrogenase: AWL63_17240. Then: 4-Methyl-2-oxopentanoate + CO2 <=> (2S)-2-Isopropyl-3-oxosuccinate (R01652). Non-enzymatic.

dTDP-L-Rha biosynthesis, Glc-1P => dTDP-L-Rha (module M00793, complete in this genome)
Step 1: D-Glucose 1-phosphate <=> dTDP-glucose. dTTP + D-Glucose 1-phosphate <=> Diphosphate + dTDP-glucose (R02328, EC 2.7.7.24). Catalysed by glucose-1-phosphate thymidylyltransferase: AWL63_10900.
Step 2: dTDP-glucose <=> dTDP-4-oxo-6-deoxy-D-glucose. dTDP-glucose <=> dTDP-4-oxo-6-deoxy-D-glucose + H2O (R06513, EC 4.2.1.46). Catalysed by dTDP-glucose 4,6-dehydratase: AWL63_10915.
Step 3: dTDP-4-oxo-6-deoxy-D-glucose <=> dTDP-4-dehydro-beta-L-rhamnose (R06514, EC 5.1.3.13). Catalysed by dTDP-4-dehydrorhamnose 3,5-epimerase: AWL63_10905.
Step 4: dTDP-4-dehydro-beta-L-rhamnose <=> dTDP-L-rhamnose. dTDP-L-rhamnose + NADP+ <=> dTDP-4-dehydro-beta-L-rhamnose + NADPH + H+ (R02777, EC 1.1.1.133). Catalysed by dTDP-4-dehydrorhamnose reductase: AWL63_10910.

Zeaxanthin biosynthesis, lycopene => beta-carotene => zeaxanthin (module M01045, complete in this genome)
Step 1: Lycopene <=> gamma-Carotene (R05341, EC 5.5.1.19). Catalysed by lycopene beta-cyclase: AWL63_06435.
Step 2: gamma-Carotene <=> beta-Carotene (R03824, EC 5.5.1.19). Catalysed by lycopene beta-cyclase: AWL63_06435.
Step 3: beta-Carotene <=> beta-Cryptoxanthin. beta-Carotene + 2 Reduced ferredoxin + H+ + Oxygen <=> beta-Cryptoxanthin + 2 Oxidized ferredoxin + H2O (R07558, EC 1.14.15.24). Catalysed by beta-carotene 3-hydroxylase: AWL63_05670.
Step 4: beta-Cryptoxanthin <=> Zeaxanthin. beta-Cryptoxanthin + 2 Reduced ferredoxin + H+ + Oxygen <=> Zeaxanthin + 2 Oxidized ferredoxin + H2O (R07559, EC 1.14.15.24). Catalysed by beta-carotene 3-hydroxylase: AWL63_05670.

Phenylalanine biosynthesis, chorismate => phenylpyruvate => phenylalanine (module M00024, complete in this genome)
Step 1: Chorismate <=> Prephenate (R01715, EC 5.4.99.5). Catalysed by chorismate mutase: AWL63_07625.
Step 2: Prephenate <=> Phenylpyruvate. Prephenate <=> Phenylpyruvate + H2O + CO2 (R01373, EC 4.2.1.51). Catalysed by prephenate dehydratase: AWL63_00880.
Step 3: Phenylpyruvate <=> L-Phenylalanine. L-Phenylalanine + 2-Oxoglutarate <=> Phenylpyruvate + L-Glutamate (R00694, EC 2.6.1.1, 2.6.1.57, 2.6.1.9). Catalysed by aspartate aminotransferase: AWL63_06705; histidinol-phosphate aminotransferase: AWL63_06075, AWL63_06405, AWL63_13560; aromatic-amino-acid transaminase: AWL63_03515.

Tyrosine biosynthesis, chorismate => arogenate => tyrosine (module M00040, complete in this genome)
Step 1: Chorismate <=> Prephenate. Reaction R01715 (AWL63_07625), as in step 1 of module M00024.
Step 2: Prephenate <=> L-Arogenate. Oxaloacetate + L-Arogenate <=> L-Aspartate + Prephenate (R01731, EC 2.6.1.57). Catalysed by aromatic-amino-acid transaminase: AWL63_03515.
Step 3: L-Arogenate <=> L-Tyrosine. L-Arogenate + NAD+ <=> L-Tyrosine + CO2 + NADH + H+ (R00732, EC 1.3.1.43). Catalysed by cyclohexadieny/prephenate dehydrogenase: AWL63_05580.

Cysteine biosynthesis, serine => cysteine (module M00021, complete in this genome)
Step 1: L-Serine <=> O-Acetyl-L-serine. L-Serine + Acetyl-CoA <=> O-Acetyl-L-serine + CoA (R00586, EC 2.3.1.30). Catalysed by serine O-acetyltransferase: AWL63_16480, AWL63_17375, AWL63_21070.
Step 2: O-Acetyl-L-serine + Hydrogen sulfide <=> L-Cysteine. O-Acetyl-L-serine + Hydrogen sulfide <=> L-Cysteine + Acetate (R00897, EC 2.5.1.47). Catalysed by cysteine synthase: AWL63_11800, AWL63_13940, AWL63_15050.

Riboflavin biosynthesis, plants and bacteria, GTP => riboflavin/FMN/FAD (module M00125, partly present)
Step 1: GTP <=> 2,5-Diamino-6-(5-phospho-D-ribosylamino)pyrimidin-4(3H)-one. GTP + 4 H2O <=> Formate + 2,5-Diamino-6-(5-phospho-D-ribosylamino)pyrimidin-4(3H)-one + 2 Orthophosphate (R00425, EC 3.5.4.25). Catalysed by GTP cyclohydrolase II: AWL63_06370, AWL63_18845; 3,4-dihydroxy 2-butanone 4-phosphate synthase / GTP cyclohydrolase II: AWL63_05625.
Step 2: 2,5-Diamino-6-(5-phospho-D-ribosylamino)pyrimidin-4(3H)-one <=> 5-Amino-6-(5'-phosphoribosylamino)uracil. 2,5-Diamino-6-(5-phospho-D-ribosylamino)pyrimidin-4(3H)-one + H2O <=> 5-Amino-6-(5'-phosphoribosylamino)uracil + Ammonia (R03459, EC 3.5.4.26). Catalysed by diaminohydroxyphosphoribosylaminopyrimidine deaminase / 5-amino-6-(5-phosphoribosylamino)uracil reductase: AWL63_05635.
Step 3: 5-Amino-6-(5'-phosphoribosylamino)uracil <=> 5-Amino-6-(5'-phospho-D-ribitylamino)uracil. 5-Amino-6-(5'-phospho-D-ribitylamino)uracil + NADP+ <=> 5-Amino-6-(5'-phosphoribosylamino)uracil + NADPH + H+ (R03458, EC 1.1.1.193). Catalysed by diaminohydroxyphosphoribosylaminopyrimidine deaminase / 5-amino-6-(5-phosphoribosylamino)uracil reductase: AWL63_05635.
Step 4: 5-Amino-6-(5'-phospho-D-ribitylamino)uracil <=> 5-Amino-6-(1-D-ribitylamino)uracil. Reaction R07280. No gene is listed for this step.
Step 5: New starting compound: D-Ribulose 5-phosphate <=> L-3,4-Dihydroxybutan-2-one 4-phosphate. D-Ribulose 5-phosphate <=> L-3,4-Dihydroxybutan-2-one 4-phosphate + Formate (R07281, EC 4.1.99.12). Catalysed by 3,4-dihydroxy 2-butanone 4-phosphate synthase / GTP cyclohydrolase II: AWL63_05625.
Step 6: 5-Amino-6-(1-D-ribitylamino)uracil + L-3,4-Dihydroxybutan-2-one 4-phosphate <=> 6,7-Dimethyl-8-(D-ribityl)lumazine. 5-Amino-6-(1-D-ribitylamino)uracil + L-3,4-Dihydroxybutan-2-one 4-phosphate <=> 6,7-Dimethyl-8-(D-ribityl)lumazine + 2 H2O + Orthophosphate (R04457, EC 2.5.1.78). Catalysed by 6,7-dimethyl-8-ribityllumazine synthase: AWL63_05620.
Step 7: 6,7-Dimethyl-8-(D-ribityl)lumazine <=> Riboflavin. 2 6,7-Dimethyl-8-(D-ribityl)lumazine <=> Riboflavin + 5-Amino-6-(1-D-ribitylamino)uracil (R00066, EC 2.5.1.9). Catalysed by riboflavin synthase: AWL63_05630, AWL63_18860.
Step 8: Riboflavin <=> FMN. ATP + Riboflavin <=> ADP + FMN (R00549, EC 2.7.1.26). Catalysed by riboflavin kinase / FMN adenylyltransferase: AWL63_11190.
Step 9: FMN <=> FAD. ATP + FMN <=> Diphosphate + FAD (R00161, EC 2.7.7.2). Catalysed by riboflavin kinase / FMN adenylyltransferase: AWL63_11190.

Heme biosynthesis, plants and bacteria, glutamate => heme (module M00121, partly present)
Step 1: L-Glutamate <=> L-Glutamyl-tRNA(Glu). tRNA(Glu) + L-Glutamate + ATP <=> L-Glutamyl-tRNA(Glu) + Diphosphate + AMP (R05578, EC 6.1.1.17). Catalysed by glutamyl-tRNA synthetase: AWL63_05650, AWL63_21195.
Step 2: L-Glutamyl-tRNA(Glu) <=> (S)-4-Amino-5-oxopentanoate. Reaction R04109. No gene is listed for this step.
Step 3: (S)-4-Amino-5-oxopentanoate <=> 5-Aminolevulinate. Reaction R02272. No gene is listed for this step.
Step 4: 5-Aminolevulinate <=> Porphobilinogen. 2 5-Aminolevulinate <=> Porphobilinogen + 2 H2O (R00036, EC 4.2.1.24). Catalysed by porphobilinogen synthase: AWL63_20715.
Step 5: Porphobilinogen <=> Hydroxymethylbilane. 4 Porphobilinogen + H2O <=> Hydroxymethylbilane + 4 Ammonia (R00084, EC 2.5.1.61). Catalysed by hydroxymethylbilane synthase: AWL63_05840.
Step 6: Hydroxymethylbilane <=> Uroporphyrinogen III. Hydroxymethylbilane <=> Uroporphyrinogen III + H2O (R03165, EC 4.2.1.75). Catalysed by uroporphyrinogen-III synthase: AWL63_05845.
Step 7: Uroporphyrinogen III <=> Coproporphyrinogen III. Uroporphyrinogen III <=> Coproporphyrinogen III + 4 CO2 (R03197, EC 4.1.1.37). Catalysed by uroporphyrinogen decarboxylase: AWL63_04990.
Step 8: Coproporphyrinogen III <=> Protoporphyrinogen IX. Coproporphyrinogen III + Oxygen <=> Protoporphyrinogen IX + 2 CO2 + 2 H2O (R03220, EC 1.3.3.3). Catalysed by coproporphyrinogen III oxidase: AWL63_11995. Alternatively: Coproporphyrinogen III + 2 S-Adenosyl-L-methionine <=> Protoporphyrinogen IX + 2 CO2 + 2 L-Methionine + 2 5'-Deoxyadenosine (R06895, EC 1.3.98.3). Catalysed by oxygen-independent coproporphyrinogen III oxidase: AWL63_17750.
Step 9: Protoporphyrinogen IX => Protoporphyrin. Protoporphyrinogen IX + 3 Acceptor <=> Protoporphyrin + 3 Reduced acceptor (R12605, EC 1.3.99.-). Catalysed by protoporphyrinogen IX oxidase: AWL63_04985.
Step 10: Protoporphyrin <=> Heme. Protoporphyrin + Fe2+ <=> Heme + 2 H+ (R00310, EC 4.98.1.1). Catalysed by protoporphyrin/coproporphyrin ferrochelatase: hemH (AWL63_05515).

C5 isoprenoid biosynthesis, non-mevalonate pathway (module M00096, partly present)
Step 1: D-Glyceraldehyde 3-phosphate + Pyruvate <=> 1-Deoxy-D-xylulose 5-phosphate. Pyruvate + D-Glyceraldehyde 3-phosphate <=> 1-Deoxy-D-xylulose 5-phosphate + CO2 (R05636, EC 2.2.1.7). Catalysed by 1-deoxy-D-xylulose-5-phosphate synthase: AWL63_08815.
Step 2: 1-Deoxy-D-xylulose 5-phosphate <=> 2-C-Methyl-D-erythritol 4-phosphate. 2-C-Methyl-D-erythritol 4-phosphate + NADP+ <=> 1-Deoxy-D-xylulose 5-phosphate + NADPH + H+ (R05688, EC 1.1.1.267). Catalysed by 1-deoxy-D-xylulose-5-phosphate reductoisomerase: AWL63_15225.
Step 3: 2-C-Methyl-D-erythritol 4-phosphate <=> 4-(Cytidine 5'-diphospho)-2-C-methyl-D-erythritol. 2-C-Methyl-D-erythritol 4-phosphate + CTP <=> 4-(Cytidine 5'-diphospho)-2-C-methyl-D-erythritol + Diphosphate (R05633, EC 2.7.7.60). Catalysed by 2-C-methyl-D-erythritol 4-phosphate cytidylyltransferase / 2-C-methyl-D-erythritol 2,4-cyclodiphosphate synthase: ispDF (AWL63_14095).
Step 4: 4-(Cytidine 5'-diphospho)-2-C-methyl-D-erythritol <=> 2-Phospho-4-(cytidine 5'-diphospho)-2-C-methyl-D-erythritol. 4-(Cytidine 5'-diphospho)-2-C-methyl-D-erythritol + ATP <=> 2-Phospho-4-(cytidine 5'-diphospho)-2-C-methyl-D-erythritol + ADP (R05634, EC 2.7.1.148). Catalysed by 4-diphosphocytidyl-2-C-methyl-D-erythritol kinase: AWL63_16610.
Step 5: 2-Phospho-4-(cytidine 5'-diphospho)-2-C-methyl-D-erythritol <=> 2-C-Methyl-D-erythritol 2,4-cyclodiphosphate. 2-Phospho-4-(cytidine 5'-diphospho)-2-C-methyl-D-erythritol <=> 2-C-Methyl-D-erythritol 2,4-cyclodiphosphate + CMP (R05637, EC 4.6.1.12). Catalysed by 2-C-methyl-D-erythritol 4-phosphate cytidylyltransferase / 2-C-methyl-D-erythritol 2,4-cyclodiphosphate synthase: ispDF.
Step 6: 2-C-Methyl-D-erythritol 2,4-cyclodiphosphate <=> 1-Hydroxy-2-methyl-2-butenyl 4-diphosphate. 2-C-Methyl-D-erythritol 2,4-cyclodiphosphate + 2 Reduced ferredoxin <=> 1-Hydroxy-2-methyl-2-butenyl 4-diphosphate + H2O + 2 Oxidized ferredoxin (R08689, EC 1.17.7.1). Catalysed by (E)-4-hydroxy-3-methylbut-2-enyl-diphosphate synthase: AWL63_07285. Alternatively: 1-Hydroxy-2-methyl-2-butenyl 4-diphosphate + H2O + Oxidized flavodoxin <=> 2-C-Methyl-D-erythritol 2,4-cyclodiphosphate + Reduced flavodoxin (R10859, EC 1.17.7.3). Catalysed by (E)-4-hydroxy-3-methylbut-2-enyl-diphosphate synthase: AWL63_07285.
Step 7: 1-Hydroxy-2-methyl-2-butenyl 4-diphosphate <=> Isopentenyl diphosphate. 1-Hydroxy-2-methyl-2-butenyl 4-diphosphate + 2 Reduced ferredoxin + 2 H+ <=> Isopentenyl diphosphate + 2 Oxidized ferredoxin + H2O (R05884, EC 1.17.7.4). Catalysed by 4-hydroxy-3-methylbut-2-en-1-yl diphosphate reductase: AWL63_21335, ispH (AWL63_21605).
Step 8: Isopentenyl diphosphate <=> Dimethylallyl diphosphate. Reaction R01123. No gene is listed for this step.

Lysine biosynthesis, DAP aminotransferase pathway, aspartate => lysine (module M00527, partly present)
Step 1: L-Aspartate <=> 4-Phospho-L-aspartate. Reaction R00480 (AWL63_01090), as in step 1 of module M00018.
Step 2: 4-Phospho-L-aspartate <=> L-Aspartate 4-semialdehyde. Reaction R02291 (AWL63_09580, AWL63_17470), as in step 2 of module M00018.
Step 3: L-Aspartate 4-semialdehyde <=> (2S,4S)-4-Hydroxy-2,3,4,5-tetrahydrodipicolinate. L-Aspartate 4-semialdehyde + Pyruvate <=> (2S,4S)-4-Hydroxy-2,3,4,5-tetrahydrodipicolinate + H2O (R10147, EC 4.3.3.7). Catalysed by 4-hydroxy-tetrahydrodipicolinate synthase: AWL63_10645, AWL63_13635.
Step 4: (2S,4S)-4-Hydroxy-2,3,4,5-tetrahydrodipicolinate <=> 2,3,4,5-Tetrahydrodipicolinate. 2,3,4,5-Tetrahydrodipicolinate + NAD+ + H2O <=> (2S,4S)-4-Hydroxy-2,3,4,5-tetrahydrodipicolinate + NADH + H+ (R04198, EC 1.17.1.8). Catalysed by 4-hydroxy-tetrahydrodipicolinate reductase: AWL63_10000. Alternatively: 2,3,4,5-Tetrahydrodipicolinate + NADP+ + H2O <=> (2S,4S)-4-Hydroxy-2,3,4,5-tetrahydrodipicolinate + NADPH + H+ (R04199, EC 1.17.1.8). Catalysed by 4-hydroxy-tetrahydrodipicolinate reductase: AWL63_10000.
Step 5: 2,3,4,5-Tetrahydrodipicolinate <=> LL-2,6-Diaminoheptanedioate. Reaction R07613. No gene is listed for this step.
Step 6: LL-2,6-Diaminoheptanedioate <=> meso-2,6-Diaminoheptanedioate (R02735, EC 5.1.1.7). Catalysed by diaminopimelate epimerase: AWL63_05425, AWL63_20305.
